Lactobacillus agilis strain UMNLA3 (Tjmoutinho/Lactobacillus): Thiamine metabolism
Organism: Ligilactobacillus agilis
4 reactions and 4 genes.
The model file names no subsystems; reactions are grouped by the subsystem or pathway that their identifiers have in BiGG, VMH, KEGG or MetaCyc, so a group may be only a fragment of its pathway.

1. ATP:thiamine diphosphotransferase (rxn00440_c), EC 2.7.6.2
   ATP + Thiamin ⇌ AMP + TPP + H+  (cytosol)
   Genes: 1601_._17_._peg_._831

2. ATP:thiamin-phosphate phosphotransferase (rxn00438_c), EC 2.7.4.16
   ATP + H+ + Thiamine phosphate ⇌ ADP + TPP  (cytosol)
   Genes: 1601_._17_._peg_._630

3. Thiamin hydrolase (rxn01537_c), EC 3.5.99.2
   H2O + Thiamin → H+ + Toxopyrimidine + 4-Methyl-5--2-hydroxyethyl-thiazole  (cytosol)
   Genes: 1601_._17_._peg_._162

4. 1-Deoxy-D-xylulose-5-phosphate pyruvate-lyase (carboxylating) (rxn03909_c), EC 2.2.1.7
   Pyruvate + H+ + Glyceraldehyde3-phosphate → CO2 + 1-deoxy-D-xylulose5-phosphate  (cytosol)
   Genes: 1601_._17_._peg_._2099

Genes: 1601_._17_._peg_._831, 1601_._17_._peg_._162, 1601_._17_._peg_._2099, 1601_._17_._peg_._630